AGORA2 Fusobacterium nucleatum subsp vincentii 3 1 27: Phenylalanine metabolism
Organism: Fusobacterium nucleatum subsp vincentii 3 1 27
9 reactions and 8 genes.

- D-Erythrose 4-phosphate + H2O + Phosphoenolpyruvate → 2-Dehydro-3-deoxy-D-arabino-heptonate 7-phosphate + phosphate in the cytosol. 3-deoxy-D-arabino-heptulosonate 7-phosphate synthetase (EC 4.1.2.15), encoded by 469602.3.peg.46.
- 2-Dehydro-3-deoxy-D-arabino-heptonate 7-phosphate → 3-Dehydroquinate + phosphate in the cytosol. 3-dehydroquinate synthase (EC 4.2.3.4), encoded by 469602.3.peg.1083.
- 3-Dehydroquinate → 3-Dehydroshikimate + H2O in the cytosol. 3-dehydroquinate dehydratase, irreversible (EC 4.2.1.10), encoded by 469602.3.peg.353.
- 3-Dehydroshikimate + H+ + NADPH ⇌ NADP+ + Shikimate in the cytosol. shikimate dehydrogenase (EC 1.1.1.25), encoded by 469602.3.peg.352.
- ATP + Shikimate → ADP + H+ + Shikimate 5-phosphate in the cytosol. shikimate kinase (EC 2.7.1.71), encoded by 469602.3.peg.1137.
- Phosphoenolpyruvate + Shikimate 5-phosphate ⇌ 5-O-(1-Carboxyvinyl)-3-phosphoshikimate + phosphate in the cytosol. 3-phosphoshikimate 1-carboxyvinyltransferase (EC 2.5.1.19), encoded by 469602.3.peg.1007.
- 5-O-(1-Carboxyvinyl)-3-phosphoshikimate → chorismate + phosphate in the cytosol. chorismate synthase (EC 4.2.3.5), encoded by 469602.3.peg.1006.
- L-Arogenate + Oxaloacetate ⇌ L-aspartate + Prephenate in the cytosol. L-arogenate:2-oxoglutarate aminotransferase (EC 2.6.1.57), encoded by 469602.3.peg.1882.
- 2-Oxoglutarate + L-phenylalanine ⇌ L-glutamate + keto-phenylpyruvate in the cytosol. Phenylalanine Transaminase (EC 2.6.1.1, 2.6.1.42, 2.6.1.5, 2.6.1.57, 2.6.1.58, 2.6.1.9), encoded by 469602.3.peg.1882.